pyrimidine deoxyribonucleotides de novo biosynthesis III in an organism or community that the file does not name
Subsystem of Model Exported from COBRA Toolbox (duartetorreserick/Genome-scale_metabolic_reconstruction), a genome-scale metabolic model of an organism or community that the file does not name. It holds 6 reactions and 22 genes.
The model file names no subsystems; reactions are grouped by the subsystem or pathway that their identifiers have in BiGG, VMH, KEGG or MetaCyc, so a group may be only a fragment of its pathway.

1. ATP:nucleoside-diphosphate phosphatransferase (DUDPKIN-RXN), EC 2.7.4.6
   ATP + dUDP => ADP + dUTP  (cytosol)
   Genes: G_PHVUL.002G297900 [PHVUL.002G297900] or G_PHVUL.003G208500 [PHVUL.003G208500] or G_PHVUL.010G128100 [PHVUL.010G128100] or G_PHVUL.010G045400 [PHVUL.010G045400]
   Rhea 28583; KEGG R02331

2. dUTP nucleotidohydrolase (DUTP-PYROP-RXN), EC 3.6.1.23, 3.6.1.9
   H2O + dUTP => H+ + diphosphate + dUMP  (cytosol)
   Genes: G_PHVUL.008G243100 [PHVUL.008G243100] or G_PHVUL.002G303900 [PHVUL.002G303900] or G_PHVUL.007G236950 [PHVUL.007G236950] or G_PHVUL.004G176900 [PHVUL.004G176900] or G_PHVUL.011G014800 [PHVUL.011G014800] or G_PHVUL.003G210800 [PHVUL.003G210800]
   Rhea 10249; KEGG R02100

3. CTP diphosphohydrolase (RXN-12195), EC 3.6.1.15
   H2O + CTP => H+ + phosphate + CDP  (cytosol)
   Genes: G_PHVUL.002G120700 [PHVUL.002G120700] or G_PHVUL.002G116601 [PHVUL.002G116601] or G_PHVUL.002G084900 [PHVUL.002G084900] or G_PHVUL.006G017211 [PHVUL.006G017211] or G_PHVUL.001G096900 [PHVUL.001G096900] or G_PHVUL.001G100100 [PHVUL.001G100100] or G_PHVUL.001G099900 [PHVUL.001G099900] or G_PHVUL.004G077550 [PHVUL.004G077550] or G_PHVUL.005G092700 [PHVUL.005G092700] or G_PHVUL.003G279000 [PHVUL.003G279000] or G_PHVUL.003G202500 [PHVUL.003G202500]
   KEGG R00569

4. ATP:dTMP phosphotransferase (DTMPKI-RXN), EC 2.7.4.12, 2.7.4.13, 2.7.4.9
   ATP + dTMP => ADP + dTDP  (cytosol)
   Genes: G_PHVUL.005G072200 [PHVUL.005G072200]
   Rhea 13518; KEGG R02094

5. ATP:nucleoside-diphosphate phosphatransferase (DTDPKIN-RXN), EC 2.7.4.6
   ATP + dTDP => ADP + dTTP  (cytosol)
   Rhea 27683; KEGG R02093

6. ATP:nucleoside-diphosphate phosphatransferase (DCDPKIN-RXN), EC 2.7.4.6
   ATP + dCDP => ADP + dCTP  (cytosol)
   Genes: G_PHVUL.002G297900 [PHVUL.002G297900] or G_PHVUL.003G208500 [PHVUL.003G208500] or G_PHVUL.010G128100 [PHVUL.010G128100] or G_PHVUL.010G045400 [PHVUL.010G045400]
   Rhea 27679; KEGG R02326

Genes: G_PHVUL.002G297900, G_PHVUL.003G208500, G_PHVUL.010G128100, G_PHVUL.010G045400, G_PHVUL.008G243100, G_PHVUL.002G303900, G_PHVUL.007G236950, G_PHVUL.004G176900, G_PHVUL.011G014800, G_PHVUL.003G210800, G_PHVUL.002G120700, G_PHVUL.002G116601, G_PHVUL.002G084900, G_PHVUL.006G017211, G_PHVUL.001G096900, G_PHVUL.001G100100, G_PHVUL.001G099900, G_PHVUL.004G077550, G_PHVUL.005G092700, G_PHVUL.003G279000, G_PHVUL.003G202500, G_PHVUL.005G072200